Transport, periplasmatic in Escherichia coli DEC5B (part 5 of 6)
Subsystem of AGORA2 Escherichia coli DEC5B, a genome-scale metabolic model of Escherichia coli DEC5B, version 2.01. It holds 1143 reactions.

reaction | equation | compartment | EC | gene rule | PMID
D-Mannitol diffusion extracellular to periplasm | D-Mannitol [extracellular space] <-> D-Mannitol [periplasm] | several | - | - | -
mannitol transport via PEP:Pyr PTS, periplasmatic | D-Mannitol [periplasm] + Phosphoenolpyruvate [cytosol] -> D-Mannitol 1-phosphate [cytosol] + Pyruvate [cytosol] | several | - | - | -
3-(n-Morpholino)Propanesulfonic Acid diffusion extracellular to periplasm | 3-(n-Morpholino)Propanesulfonic Acid [extracellular space] <-> 3-(n-Morpholino)Propanesulfonic Acid [periplasm] | several | - | - | -
MOPS transport via ABC system, periplasmatic | ATP [cytosol] + Water [cytosol] + 3-(n-Morpholino)Propanesulfonic Acid [periplasm] -> ADP [cytosol] + proton [cytosol] + 3-(n-Morpholino)Propanesulfonic Acid [cytosol] + hydrogenphosphate [cytosol] | several | - | - | -
Menaquinone 7 secretion, periplasmatic | Menaquinone 7 [cytosol] -> Menaquinone 7 [periplasm] | several | - | - | -
Menaquinone 7 diffusion extracellular to periplasm | Menaquinone 7 [extracellular space] <-> Menaquinone 7 [periplasm] | several | - | - | -
Morphine 3-Glucuronide diffusion extracellular to periplasm | Morphine 3-Glucuronide [extracellular space] <-> Morphine 3-Glucuronide [periplasm] | several | - | - | -
Glucuronate transport in via proton symport Morphine 3-Glucuronide, periplasmatic | proton [periplasm] + Morphine 3-Glucuronide [periplasm] -> proton [cytosol] + Morphine 3-Glucuronide [cytosol] | several | - | - | -
Morphine 6-Glucuronide diffusion extracellular to periplasm | Morphine 6-Glucuronide [extracellular space] <-> Morphine 6-Glucuronide [periplasm] | several | - | - | -
Glucuronate transport in via proton symport Morphine 6-Glucuronide, periplasmatic | proton [periplasm] + Morphine 6-Glucuronide [periplasm] -> proton [cytosol] + Morphine 6-Glucuronide [cytosol] | several | - | - | -
beta-glucuronidase reaction product export Morphine, periplasmatic | Morphine [cytosol] -> Morphine [periplasm] | several | - | - | -
Morphine diffusion extracellular to periplasm | Morphine [extracellular space] <-> Morphine [periplasm] | several | - | - | -
methanesulfonate diffusion extracellular to periplasm | methanesulfonate [extracellular space] <-> methanesulfonate [periplasm] | several | - | - | -
methanesulfonate transport via ABC system (periplasm), periplasmatic | ATP [cytosol] + Water [cytosol] + methanesulfonate [periplasm] -> ADP [cytosol] + proton [cytosol] + methanesulfonate [cytosol] + hydrogenphosphate [cytosol] | several | - | - | -
Transport of Thf, Extracellular , periplasmatic | 5-Methyltetrahydrofolate [cytosol] -> 5-Methyltetrahydrofolate [periplasm] | several | - | - | -
Metronidazole Beta-D-Glucuronide diffusion extracellular to periplasm | Metronidazole Beta-D-Glucuronide [extracellular space] <-> Metronidazole Beta-D-Glucuronide [periplasm] | several | - | - | -
Glucuronate transport in via proton symport Metronidazole Beta-D-Glucuronide, periplasmatic | proton [periplasm] + Metronidazole Beta-D-Glucuronide [periplasm] -> proton [cytosol] + Metronidazole Beta-D-Glucuronide [cytosol] | several | - | - | -
beta-glucuronidase reaction product export Metronidazole, periplasmatic | Metronidazole [cytosol] -> Metronidazole [periplasm] | several | - | - | -
Metronidazole diffusion extracellular to periplasm | Metronidazole [extracellular space] <-> Metronidazole [periplasm] | several | - | - | -
Sodium diffusion extracellular to periplasm | Sodium [extracellular space] <-> Sodium [periplasm] | several | - | - | -
Nicotinic acid transport by proton symport reversible, periplasmatic | proton [cytosol] + Nicotinate [cytosol] <-> proton [periplasm] + Nicotinate [periplasm] | several | - | - | -
Nicotinate diffusion extracellular to periplasm | Nicotinate [extracellular space] <-> Nicotinate [periplasm] | several | - | - | -
Sodium Proton Antiporter (H:Na Is 1:1), periplasmatic | proton [periplasm] + Sodium [cytosol] <-> proton [cytosol] + Sodium [periplasm] | several | - | - | -
Nicotinamide transport by proton symport reversible, periplasmatic | proton [cytosol] + Nicotinamide [cytosol] <-> proton [periplasm] + Nicotinamide [periplasm] | several | - | - | -
Nicotinamide diffusion extracellular to periplasm | Nicotinamide [extracellular space] <-> Nicotinamide [periplasm] | several | - | - | -
Nitrosochloramphenicol diffusion extracellular to periplasm | Nitrosochloramphenicol [extracellular space] <-> Nitrosochloramphenicol [periplasm] | several | - | - | -
Transport of Ammonium ion, periplasmatic | Ammonium [periplasm] <-> Ammonium [cytosol] | several | - | - | -
Ammonium diffusion extracellular to periplasm | Ammonium [extracellular space] <-> Ammonium [periplasm] | several | - | - | -
NMN diffusion extracellular to periplasm | NMN [extracellular space] <-> NMN [periplasm] | several | - | - | -
NMN permease, periplasmatic | NMN [periplasm] -> NMN [cytosol] | several | - | - | -
Nitrite diffusion extracellular to periplasm | Nitrite [extracellular space] <-> Nitrite [periplasm] | several | - | - | -
nitrite transport in via proton symport, irreversible, periplasmatic | proton [periplasm] + Nitrite [periplasm] -> proton [cytosol] + Nitrite [cytosol] | several | - | - | -
nitrate transport in via nitrite antiport, periplasmatic | Nitrite [cytosol] + Nitrate [periplasm] -> Nitrite [periplasm] + Nitrate [cytosol] | several | - | - | -
Nitrate diffusion extracellular to periplasm | Nitrate [extracellular space] <-> Nitrate [periplasm] | several | - | - | -
nitrate transport via ABC system, periplasmatic | ATP [cytosol] + Water [cytosol] + Nitrate [periplasm] -> ADP [cytosol] + proton [cytosol] + Nitrate [cytosol] + hydrogenphosphate [cytosol] | several | 3.6.3.26 | - | -
nitrate transport in via proton symport, periplasmatic | proton [periplasm] + Nitrate [periplasm] -> proton [cytosol] + Nitrate [cytosol] | several | - | - | -
Nisoldipine (M5) Glucuronide diffusion extracellular to periplasm | Nisoldipine (M5) Glucuronide [extracellular space] <-> Nisoldipine (M5) Glucuronide [periplasm] | several | - | - | -
Glucuronate transport in via proton symport Nisoldipine (M5) Glucuronide, periplasmatic | proton [periplasm] + Nisoldipine (M5) Glucuronide [periplasm] -> proton [cytosol] + Nisoldipine (M5) Glucuronide [cytosol] | several | - | - | -
beta-glucuronidase reaction product export Nisoldipine (M5), periplasmatic | Nisoldipine (M5) [cytosol] -> Nisoldipine (M5) [periplasm] | several | - | - | -
Nisoldipine (M5) diffusion extracellular to periplasm | Nisoldipine (M5) [extracellular space] <-> Nisoldipine (M5) [periplasm] | several | - | - | -
Norverapamil Glucuronide diffusion extracellular to periplasm | Norverapamil Glucuronide [extracellular space] <-> Norverapamil Glucuronide [periplasm] | several | - | - | -
Glucuronate transport in via proton symport Norverapamil Glucuronide, periplasmatic | proton [periplasm] + Norverapamil Glucuronide [periplasm] -> proton [cytosol] + Norverapamil Glucuronide [cytosol] | several | - | - | -
Norverapamil diffusion extracellular to periplasm | Norverapamil [extracellular space] <-> Norverapamil [periplasm] | several | - | - | -
Nitrazepam, Benzalin, Neozepam diffusion extracellular to periplasm | Nitrazepam, Benzalin, Neozepam [extracellular space] <-> Nitrazepam, Benzalin, Neozepam [periplasm] | several | - | - | -
N-Hydroxylated Phenacetin Glucuronide diffusion extracellular to periplasm | N-Hydroxylated Phenacetin Glucuronide [extracellular space] <-> N-Hydroxylated Phenacetin Glucuronide [periplasm] | several | - | - | -
Glucuronate transport in via proton symport N-Hydroxylated Phenacetin Glucuronide, periplasmatic | N-Hydroxylated Phenacetin Glucuronide [periplasm] + proton [periplasm] -> N-Hydroxylated Phenacetin Glucuronide [cytosol] + proton [cytosol] | several | - | - | -
beta-glucuronidase reaction product export N-Hydroxylated Phenacetin, periplasmatic | N-Hydroxylated Phenacetin [cytosol] -> N-Hydroxylated Phenacetin [periplasm] | several | - | - | -
N-Hydroxylated Phenacetin diffusion extracellular to periplasm | N-Hydroxylated Phenacetin [extracellular space] <-> N-Hydroxylated Phenacetin [periplasm] | several | - | - | -
O2 transport in via diffusion, periplasmatic | O2 [periplasm] -> O2 [cytosol] | several | - | - | -
O2 diffusion extracellular to periplasm | O2 [extracellular space] <-> O2 [periplasm] | several | - | - | -
octadecanoate (n-C18:0) diffusion extracellular to periplasm | octadecanoate (n-C18:0) [extracellular space] <-> octadecanoate (n-C18:0) [periplasm] | several | - | - | -
Octadecanoate transport via proton symport, periplasmatic | proton [periplasm] + octadecanoate (n-C18:0) [periplasm] -> proton [cytosol] + octadecanoate (n-C18:0) [cytosol] | several | - | - | -
O-Desmethylepigalantamine Glucuronide diffusion extracellular to periplasm | O-Desmethylepigalantamine Glucuronide [extracellular space] <-> O-Desmethylepigalantamine Glucuronide [periplasm] | several | - | - | -
Glucuronate transport in via proton symport O-Desmethylepigalantamine Glucuronide, periplasmatic | proton [periplasm] + O-Desmethylepigalantamine Glucuronide [periplasm] -> proton [cytosol] + O-Desmethylepigalantamine Glucuronide [cytosol] | several | - | - | -
beta-glucuronidase reaction product export O-Desmethylepigalantamine, periplasmatic | O-Desmethylepigalantamine [cytosol] -> O-Desmethylepigalantamine [periplasm] | several | - | - | -
O-Desmethylepigalantamine diffusion extracellular to periplasm | O-Desmethylepigalantamine [extracellular space] <-> O-Desmethylepigalantamine [periplasm] | several | - | - | -
O-Desmethylgalantamine Glucuronide diffusion extracellular to periplasm | O-Desmethylgalantamine Glucuronide [extracellular space] <-> O-Desmethylgalantamine Glucuronide [periplasm] | several | - | - | -
Glucuronate transport in via proton symport O-Desmethylgalantamine Glucuronide, periplasmatic | proton [periplasm] + O-Desmethylgalantamine Glucuronide [periplasm] -> proton [cytosol] + O-Desmethylgalantamine Glucuronide [cytosol] | several | - | - | -
beta-glucuronidase reaction product export O-Desmethylgalantamine, periplasmatic | O-Desmethylgalantamine [cytosol] -> O-Desmethylgalantamine [periplasm] | several | - | - | -
O-Desmethylgalantamine diffusion extracellular to periplasm | O-Desmethylgalantamine [extracellular space] <-> O-Desmethylgalantamine [periplasm] | several | - | - | -
Etravarine Monohydroxylated Glucuronide (M7) diffusion extracellular to periplasm | Etravarine Monohydroxylated Glucuronide (M7) [extracellular space] <-> Etravarine Monohydroxylated Glucuronide (M7) [periplasm] | several | - | - | -
Glucuronate transport in via proton symport Etravarine Monohydroxylated Glucuronide (M7), periplasmatic | proton [periplasm] + Etravarine Monohydroxylated Glucuronide (M7) [periplasm] -> proton [cytosol] + Etravarine Monohydroxylated Glucuronide (M7) [cytosol] | several | - | - | -
beta-glucuronidase reaction product export Etravarine Monohydroxylated (M1  M2  M3), periplasmatic | Etravarine Monohydroxylated (M1, M2, M3) [cytosol] -> Etravarine Monohydroxylated (M1, M2, M3) [periplasm] | several | - | - | -
Etravarine Monohydroxylated (M1, M2, M3) diffusion extracellular to periplasm | Etravarine Monohydroxylated (M1, M2, M3) [extracellular space] <-> Etravarine Monohydroxylated (M1, M2, M3) [periplasm] | several | - | - | -
Phenobarbital O-Glucuronide diffusion extracellular to periplasm | Phenobarbital O-Glucuronide [extracellular space] <-> Phenobarbital O-Glucuronide [periplasm] | several | - | - | -
Glucuronate transport in via proton symport Phenobarbital O-Glucuronide, periplasmatic | proton [periplasm] + Phenobarbital O-Glucuronide [periplasm] -> proton [cytosol] + Phenobarbital O-Glucuronide [cytosol] | several | - | - | -
beta-glucuronidase reaction product export P-Hydroxyphenobarbital, periplasmatic | P-Hydroxyphenobarbital [cytosol] -> P-Hydroxyphenobarbital [periplasm] | several | - | - | -
P-Hydroxyphenobarbital diffusion extracellular to periplasm | P-Hydroxyphenobarbital [extracellular space] <-> P-Hydroxyphenobarbital [periplasm] | several | - | - | -
Oxalate secretion by diffusion, periplasmatic | oxalate(2-) [cytosol] -> oxalate(2-) [periplasm] | several | - | - | -
oxalate(2-) diffusion extracellular to periplasm | oxalate(2-) [extracellular space] <-> oxalate(2-) [periplasm] | several | - | - | -
phenylacetate diffusion extracellular to periplasm | phenylacetate [extracellular space] <-> phenylacetate [periplasm] | several | - | - | -
phenylacetate transport in via proton symporter, periplasmatic | proton [periplasm] + phenylacetate [periplasm] <-> proton [cytosol] + phenylacetate [cytosol] | several | - | - | -
Lead diffusion extracellular to periplasm | Lead [extracellular space] <-> Lead [periplasm] | several | - | - | -
Lead (Pb+2) ABC transporter, periplasmatic | ATP [cytosol] + Water [cytosol] + Lead [cytosol] -> ADP [cytosol] + proton [cytosol] + Lead [periplasm] + hydrogenphosphate [cytosol] | several | - | - | -
p-Cresol diffusion extracellular to periplasm | p-Cresol [extracellular space] <-> p-Cresol [periplasm] | several | - | - | -
p-cresol transport via proton symport, periplasmatic | proton [periplasm] + p-Cresol [periplasm] <-> proton [cytosol] + p-Cresol [cytosol] | several | - | - | -
Protoheme diffusion extracellular to periplasm | Protoheme [extracellular space] <-> Protoheme [periplasm] | several | - | - | -
Heme transport via ABC system, periplasmatic | ATP [cytosol] + Water [cytosol] + Protoheme [periplasm] -> ADP [cytosol] + proton [cytosol] + Protoheme [cytosol] + hydrogenphosphate [cytosol] | several | - | - | -
L-phenylalanine diffusion extracellular to periplasm | L-phenylalanine [extracellular space] <-> L-phenylalanine [periplasm] | several | - | - | -
L-phenylalanine transport via proton symport, periplasmatic | proton [periplasm] + L-phenylalanine [periplasm] -> proton [cytosol] + L-phenylalanine [cytosol] | several | - | - | -
Transport of L-Phenylalanine  via Diffusion, periplasmatic | L-phenylalanine [periplasm] <-> L-phenylalanine [cytosol] | several | - | - | -
3-(3-Hydroxyphenyl)Propionate Glucuronide diffusion extracellular to periplasm | 3-(3-Hydroxyphenyl)Propionate Glucuronide [extracellular space] <-> 3-(3-Hydroxyphenyl)Propionate Glucuronide [periplasm] | several | - | - | -
Glucuronate transport in via proton symport 3-(3-Hydroxyphenyl)Propionate Glucuronide, periplasmatic | proton [periplasm] + 3-(3-Hydroxyphenyl)Propionate Glucuronide [periplasm] -> proton [cytosol] + 3-(3-Hydroxyphenyl)Propionate Glucuronide [cytosol] | several | - | - | -
beta-glucuronidase reaction product export 3-(3-hydroxyphenyl)propionate, periplasmatic | p-hydroxyphenylpropionic acid [cytosol] -> p-hydroxyphenylpropionic acid [periplasm] | several | - | - | -
p-hydroxyphenylpropionic acid diffusion extracellular to periplasm | p-hydroxyphenylpropionic acid [extracellular space] <-> p-hydroxyphenylpropionic acid [periplasm] | several | - | - | -
Phenacetin Glucuronide diffusion extracellular to periplasm | Phenacetin Glucuronide [extracellular space] <-> Phenacetin Glucuronide [periplasm] | several | - | - | -
Glucuronate transport in via proton symport Phenacetin Glucuronide, periplasmatic | proton [periplasm] + Phenacetin Glucuronide [periplasm] -> proton [cytosol] + Phenacetin Glucuronide [cytosol] | several | - | - | -
Pimelate diffusion extracellular to periplasm | Pimelate [extracellular space] <-> Pimelate [periplasm] | several | - | - | -
pimelate transport via diffusion, reversible, periplasmatic | Pimelate [periplasm] <-> Pimelate [cytosol] | several | - | - | -
phosphate transport via ABC system, periplasmatic | ATP [cytosol] + Water [cytosol] + hydrogenphosphate [periplasm] -> ADP [cytosol] + proton [cytosol] + 2 hydrogenphosphate [cytosol] | several | - | - | -
PIt6b irreversible, periplasmatic | proton [periplasm] + hydrogenphosphate [periplasm] -> proton [cytosol] + hydrogenphosphate [cytosol] | several | - | - | -
PIt7ir, periplasmatic | 3 Sodium [periplasm] + hydrogenphosphate [periplasm] -> 3 Sodium [cytosol] + hydrogenphosphate [cytosol] | several | - | - | -
hydrogenphosphate diffusion extracellular to periplasm | hydrogenphosphate [extracellular space] <-> hydrogenphosphate [periplasm] | several | - | - | -
(R)-Pantothenate diffusion extracellular to periplasm | (R)-Pantothenate [extracellular space] <-> (R)-Pantothenate [periplasm] | several | - | - | -
Pantothenate sodium symporter, periplasmatic | Sodium [periplasm] + (R)-Pantothenate [periplasm] -> Sodium [cytosol] + (R)-Pantothenate [cytosol] | several | - | - | -
Propionate transport via proton symport reversible, periplasmatic | proton [cytosol] + Propionate [cytosol] <-> proton [periplasm] + Propionate [periplasm] | several | - | - | -
propionate diffusion extracellular to periplasm | Propionate [extracellular space] <-> Propionate [periplasm] | several | - | - | -
Diphosphate exporter, periplasmatic | Diphosphate [cytosol] -> Diphosphate [periplasm] | several | - | - | -
Diphosphate diffusion extracellular to periplasm | Diphosphate [extracellular space] <-> Diphosphate [periplasm] | several | - | - | -
Phenylpropanoate diffusion extracellular to periplasm | Phenylpropanoate [extracellular space] <-> Phenylpropanoate [periplasm] | several | - | - | -
3-phenylpropionate transport via proton symport, reversible, periplasmatic | proton [periplasm] + Phenylpropanoate [periplasm] <-> proton [cytosol] + Phenylpropanoate [cytosol] | several | - | - | -
Probenecid Acyl Beta-D-Glucuronide diffusion extracellular to periplasm | Probenecid Acyl Beta-D-Glucuronide [extracellular space] <-> Probenecid Acyl Beta-D-Glucuronide [periplasm] | several | - | - | -
Glucuronate transport in via proton symport Probenecid Acyl Beta-D-Glucuronide, periplasmatic | proton [periplasm] + Probenecid Acyl Beta-D-Glucuronide [periplasm] -> proton [cytosol] + Probenecid Acyl Beta-D-Glucuronide [cytosol] | several | - | - | -
beta-glucuronidase reaction product export Probenecid, periplasmatic | Probenecid [cytosol] -> Probenecid [periplasm] | several | - | - | -
Probenecid diffusion extracellular to periplasm | Probenecid [extracellular space] <-> Probenecid [periplasm] | several | - | - | -
Prontosil Glucuronide diffusion extracellular to periplasm | Prontosil Glucuronide [extracellular space] <-> Prontosil Glucuronide [periplasm] | several | - | - | -
Glucuronate transport in via proton symport Prontosil Glucuronide, periplasmatic | proton [periplasm] + Prontosil Glucuronide [periplasm] -> proton [cytosol] + Prontosil Glucuronide [cytosol] | several | - | - | -
beta-glucuronidase reaction product export Prontosil, periplasmatic | Prontosil [cytosol] -> Prontosil [periplasm] | several | - | - | -
Prontosil diffusion extracellular to periplasm | Prontosil [extracellular space] <-> Prontosil [periplasm] | several | - | - | -
Propranolol Glucuronide diffusion extracellular to periplasm | Propranolol Glucuronide [extracellular space] <-> Propranolol Glucuronide [periplasm] | several | - | - | -
Glucuronate transport in via proton symport Propranolol Glucuronide, periplasmatic | proton [periplasm] + Propranolol Glucuronide [periplasm] -> proton [cytosol] + Propranolol Glucuronide [cytosol] | several | - | - | -
beta-glucuronidase reaction product export Propranolol, periplasmatic | Propranolol [cytosol] -> Propranolol [periplasm] | several | - | - | -
Propranolol diffusion extracellular to periplasm | Propranolol [extracellular space] <-> Propranolol [periplasm] | several | - | - | -
L-proline diffusion extracellular to periplasm | L-proline [extracellular space] <-> L-proline [periplasm] | several | - | - | -
Transport of Proline via Pat4, periplasmatic | L-proline [periplasm] <-> L-proline [cytosol] | several | - | - | -
L-proline transport via ABC system, periplasmatic | ATP [cytosol] + Water [cytosol] + L-proline [periplasm] -> ADP [cytosol] + proton [cytosol] + hydrogenphosphate [cytosol] + L-proline [cytosol] | several | - | - | -
L proline transport in via proton symport, periplasmatic | proton [periplasm] + L-proline [periplasm] -> proton [cytosol] + L-proline [cytosol] | several | - | - | -
Na+/Proline-L Symporter, periplasmatic | Sodium [periplasm] + L-proline [periplasm] -> Sodium [cytosol] + L-proline [cytosol] | several | - | - | -
Paroxetine Mii Glucuronide diffusion extracellular to periplasm | Paroxetine Mii Glucuronide [extracellular space] <-> Paroxetine Mii Glucuronide [periplasm] | several | - | - | -
Glucuronate transport in via proton symport Paroxetine Mii Glucuronide, periplasmatic | proton [periplasm] + Paroxetine Mii Glucuronide [periplasm] -> proton [cytosol] + Paroxetine Mii Glucuronide [cytosol] | several | - | - | -
beta-glucuronidase reaction product export Paroxetine Mii, periplasmatic | Paroxetine Mii [cytosol] -> Paroxetine Mii [periplasm] | several | - | - | -
Paroxetine Mii diffusion extracellular to periplasm | Paroxetine Mii [extracellular space] <-> Paroxetine Mii [periplasm] | several | - | - | -
Paroxetine Mi Glucuronide diffusion extracellular to periplasm | Paroxetine Mi Glucuronide [extracellular space] <-> Paroxetine Mi Glucuronide [periplasm] | several | - | - | -
Glucuronate transport in via proton symport Paroxetine Mi Glucuronide, periplasmatic | proton [periplasm] + Paroxetine Mi Glucuronide [periplasm] -> proton [cytosol] + Paroxetine Mi Glucuronide [cytosol] | several | - | - | -
beta-glucuronidase reaction product export Paroxetine Mi, periplasmatic | Paroxetine Mi [cytosol] -> Paroxetine Mi [periplasm] | several | - | - | -
Paroxetine Mi diffusion extracellular to periplasm | Paroxetine Mi [extracellular space] <-> Paroxetine Mi [periplasm] | several | - | - | -
pitavastatin-glucuronide diffusion extracellular to periplasm | pitavastatin-glucuronide [extracellular space] <-> pitavastatin-glucuronide [periplasm] | several | - | - | -
Glucuronate transport in via proton symport pitavastatin-glucuronide, periplasmatic | proton [periplasm] + pitavastatin-glucuronide [periplasm] -> proton [cytosol] + pitavastatin-glucuronide [cytosol] | several | - | - | -
beta-glucuronidase reaction product export pitavastatin, periplasmatic | pitavastatin [cytosol] -> pitavastatin [periplasm] | several | - | - | -
pitavastatin diffusion extracellular to periplasm | pitavastatin [extracellular space] <-> pitavastatin [periplasm] | several | - | - | -
pravastatin glucuronide diffusion extracellular to periplasm | pravastatin glucuronide [extracellular space] <-> pravastatin glucuronide [periplasm] | several | - | - | -
Glucuronate transport in via proton symport pravastatin glucuronide, periplasmatic | proton [periplasm] + pravastatin glucuronide [periplasm] -> proton [cytosol] + pravastatin glucuronide [cytosol] | several | - | - | -
beta-glucuronidase reaction product export pravastatin, periplasmatic | pravastatin [cytosol] -> pravastatin [periplasm] | several | - | - | -
pravastatin diffusion extracellular to periplasm | pravastatin [extracellular space] <-> pravastatin [periplasm] | several | - | - | -
Pyridoxamine diffusion extracellular to periplasm | Pyridoxamine [extracellular space] <-> Pyridoxamine [periplasm] | several | - | - | -
Pyridoxamine transport via ECF transporter, periplasmatic | ATP [cytosol] + Water [cytosol] + Pyridoxamine [periplasm] -> ADP [cytosol] + proton [cytosol] + hydrogenphosphate [cytosol] + Pyridoxamine [cytosol] | several | - | - | -
Pyridoxine diffusion extracellular to periplasm | Pyridoxine [extracellular space] <-> Pyridoxine [periplasm] | several | - | - | -
Pyridoxine transport via ECF transporter, periplasmatic | ATP [cytosol] + Water [cytosol] + Pyridoxine [periplasm] -> ADP [cytosol] + proton [cytosol] + hydrogenphosphate [cytosol] + Pyridoxine [cytosol] | several | - | - | -
Pyridoxal diffusion extracellular to periplasm | Pyridoxal [extracellular space] <-> Pyridoxal [periplasm] | several | - | - | -
Pyridoxal transport via ECF transporter, periplasmatic | ATP [cytosol] + Water [cytosol] + Pyridoxal [periplasm] -> ADP [cytosol] + proton [cytosol] + hydrogenphosphate [cytosol] + Pyridoxal [cytosol] | several | - | - | -
Lactam N-Glucuronide Of R406 diffusion extracellular to periplasm | Lactam N-Glucuronide Of R406 [extracellular space] <-> Lactam N-Glucuronide Of R406 [periplasm] | several | - | - | -
Glucuronate transport in via proton symport Lactam N-Glucuronide Of R406, periplasmatic | proton [periplasm] + Lactam N-Glucuronide Of R406 [periplasm] -> proton [cytosol] + Lactam N-Glucuronide Of R406 [cytosol] | several | - | - | -
beta-glucuronidase reaction product export R406, periplasmatic | R406 [cytosol] -> R406 [periplasm] | several | - | - | -
R406 diffusion extracellular to periplasm | R406 [extracellular space] <-> R406 [periplasm] | several | - | - | -
Glucuronide R529 diffusion extracellular to periplasm | Glucuronide R529 [extracellular space] <-> Glucuronide R529 [periplasm] | several | - | - | -
Glucuronate transport in via proton symport Glucuronide R529, periplasmatic | proton [periplasm] + Glucuronide R529 [periplasm] -> proton [cytosol] + Glucuronide R529 [cytosol] | several | - | - | -
beta-glucuronidase reaction product export R529, periplasmatic | R529 [cytosol] -> R529 [periplasm] | several | - | - | -
R529 diffusion extracellular to periplasm | R529 [extracellular space] <-> R529 [periplasm] | several | - | - | -
R788 (Fostamatinib) diffusion extracellular to periplasm | R788 (Fostamatinib) [extracellular space] <-> R788 (Fostamatinib) [periplasm] | several | - | - | -
regorafenib-N-?î?Ö-glucuronide diffusion extracellular to periplasm | regorafenib-N-ß-glucuronide [extracellular space] <-> regorafenib-N-ß-glucuronide [periplasm] | several | - | - | -
Glucuronate transport in via proton symport regorafenib-glucuronide, periplasmatic | proton [periplasm] + regorafenib-N-ß-glucuronide [periplasm] -> proton [cytosol] + regorafenib-N-ß-glucuronide [cytosol] | several | - | - | -
beta-glucuronidase reaction product export regorafenib, periplasmatic | Regorafenib [cytosol] -> Regorafenib [periplasm] | several | - | - | -
Regorafenib diffusion extracellular to periplasm | Regorafenib [extracellular space] <-> Regorafenib [periplasm] | several | - | - | -
Repaglinide Acyl-Beta-D-Glucuronide diffusion extracellular to periplasm | Repaglinide Acyl-Beta-D-Glucuronide [extracellular space] <-> Repaglinide Acyl-Beta-D-Glucuronide [periplasm] | several | - | - | -
Glucuronate transport in via proton symport Repaglinide Acyl-Beta-D-Glucuronide, periplasmatic | proton [periplasm] + Repaglinide Acyl-Beta-D-Glucuronide [periplasm] -> proton [cytosol] + Repaglinide Acyl-Beta-D-Glucuronide [cytosol] | several | - | - | -
beta-glucuronidase reaction product export Repaglinide, periplasmatic | Repaglinide [cytosol] -> Repaglinide [periplasm] | several | - | - | -
Repaglinide diffusion extracellular to periplasm | Repaglinide [extracellular space] <-> Repaglinide [periplasm] | several | - | - | -
Riboflavin diffusion extracellular to periplasm | Riboflavin [extracellular space] <-> Riboflavin [periplasm] | several | - | - | -
riboflavin transport in via proton symport reversible, periplasmatic | proton [periplasm] + Riboflavin [periplasm] <-> proton [cytosol] + Riboflavin [cytosol] | several | - | - | -
D-ribose diffusion extracellular to periplasm | D-ribose [extracellular space] <-> D-ribose [periplasm] | several | - | - | -
D-ribose transport via ABC system, periplasmatic | ATP [cytosol] + Water [cytosol] + D-ribose [periplasm] -> ADP [cytosol] + proton [cytosol] + hydrogenphosphate [cytosol] + D-ribose [cytosol] | several | 3.6.3.17 | - | -
D-ribose transport out via ABC system, periplasmatic | ATP [cytosol] + Water [cytosol] + D-ribose [cytosol] -> ADP [cytosol] + proton [cytosol] + hydrogenphosphate [cytosol] + D-ribose [periplasm] | several | - | - | -
SKF 104557 Carbamyl Glucuronide diffusion extracellular to periplasm | SKF 104557 Carbamyl Glucuronide [extracellular space] <-> SKF 104557 Carbamyl Glucuronide [periplasm] | several | - | - | -
Glucuronate transport in via proton symport SKF 104557 Carbamyl Glucuronide, periplasmatic | proton [periplasm] + SKF 104557 Carbamyl Glucuronide [periplasm] -> proton [cytosol] + SKF 104557 Carbamyl Glucuronide [cytosol] | several | - | - | -
beta-glucuronidase reaction product export SKF 104557  (N-Despropyl Ropinirole), periplasmatic | SKF 104557 (N-Despropyl Ropinirole) [cytosol] -> SKF 104557 (N-Despropyl Ropinirole) [periplasm] | several | - | - | -
SKF 104557  (N-Despropyl Ropinirole) diffusion extracellular to periplasm | SKF 104557 (N-Despropyl Ropinirole) [extracellular space] <-> SKF 104557 (N-Despropyl Ropinirole) [periplasm] | several | - | - | -
SKF 96990 Glucuronide diffusion extracellular to periplasm | SKF 96990 Glucuronide [extracellular space] <-> SKF 96990 Glucuronide [periplasm] | several | - | - | -
Glucuronate transport in via proton symport SKF 96990 Glucuronide, periplasmatic | proton [periplasm] + SKF 96990 Glucuronide [periplasm] -> proton [cytosol] + SKF 96990 Glucuronide [cytosol] | several | - | - | -
beta-glucuronidase reaction product export SKF 96990, periplasmatic | SKF 96990 [cytosol] -> SKF 96990 [periplasm] | several | - | - | -
SKF 96990 diffusion extracellular to periplasm | SKF 96990 [extracellular space] <-> SKF 96990 [periplasm] | several | - | - | -
SKF 89124 Glucuronide diffusion extracellular to periplasm | SKF 89124 Glucuronide [extracellular space] <-> SKF 89124 Glucuronide [periplasm] | several | - | - | -
Glucuronate transport in via proton symport SKF 89124 Glucuronide, periplasmatic | proton [periplasm] + SKF 89124 Glucuronide [periplasm] -> proton [cytosol] + SKF 89124 Glucuronide [cytosol] | several | - | - | -
beta-glucuronidase reaction product export Hydroxy Ropinirole, periplasmatic | Hydroxy Ropinirole [cytosol] -> Hydroxy Ropinirole [periplasm] | several | - | - | -
Hydroxy Ropinirole diffusion extracellular to periplasm | Hydroxy Ropinirole [extracellular space] <-> Hydroxy Ropinirole [periplasm] | several | - | - | -
rosuvastatin-glucuronide diffusion extracellular to periplasm | rosuvastatin-glucuronide [extracellular space] <-> rosuvastatin-glucuronide [periplasm] | several | - | - | -
Glucuronate transport in via proton symport rosuvastatin-glucuronide, periplasmatic | proton [periplasm] + rosuvastatin-glucuronide [periplasm] -> proton [cytosol] + rosuvastatin-glucuronide [cytosol] | several | - | - | -
beta-glucuronidase reaction product export rosuvastatin, periplasmatic | rosuvastatin [cytosol] -> rosuvastatin [periplasm] | several | - | - | -
rosuvastatin diffusion extracellular to periplasm | rosuvastatin [extracellular space] <-> rosuvastatin [periplasm] | several | - | - | -
R-6-Hydroxywarfarin Glucuronate diffusion extracellular to periplasm | R-6-Hydroxywarfarin Glucuronate [extracellular space] <-> R-6-Hydroxywarfarin Glucuronate [periplasm] | several | - | - | -
Glucuronate transport in via proton symport R-6-Hydroxywarfarin Glucuronate, periplasmatic | R-6-Hydroxywarfarin Glucuronate [periplasm] + proton [periplasm] -> R-6-Hydroxywarfarin Glucuronate [cytosol] + proton [cytosol] | several | - | - | -
beta-glucuronidase reaction product export R-6-Hydroxywarfarin, periplasmatic | R-6-Hydroxywarfarin [cytosol] -> R-6-Hydroxywarfarin [periplasm] | several | - | - | -
R-6-Hydroxywarfarin diffusion extracellular to periplasm | R-6-Hydroxywarfarin [extracellular space] <-> R-6-Hydroxywarfarin [periplasm] | several | - | - | -
R-7-Hydroxy Warfarin Glucuronate diffusion extracellular to periplasm | R-7-Hydroxy Warfarin Glucuronate [extracellular space] <-> R-7-Hydroxy Warfarin Glucuronate [periplasm] | several | - | - | -
Glucuronate transport in via proton symport R-7-Hydroxy Warfarin Glucuronate, periplasmatic | R-7-Hydroxy Warfarin Glucuronate [periplasm] + proton [periplasm] -> R-7-Hydroxy Warfarin Glucuronate [cytosol] + proton [cytosol] | several | - | - | -
beta-glucuronidase reaction product export R-7-Hydroxywarfarin, periplasmatic | R-7-Hydroxywarfarin [cytosol] -> R-7-Hydroxywarfarin [periplasm] | several | - | - | -
R-7-Hydroxywarfarin diffusion extracellular to periplasm | R-7-Hydroxywarfarin [extracellular space] <-> R-7-Hydroxywarfarin [periplasm] | several | - | - | -
R-8-Hydroxywarfarin Glucuronate diffusion extracellular to periplasm | R-8-Hydroxywarfarin Glucuronate [extracellular space] <-> R-8-Hydroxywarfarin Glucuronate [periplasm] | several | - | - | -
Glucuronate transport in via proton symport R-8-Hydroxywarfarin Glucuronate, periplasmatic | R-8-Hydroxywarfarin Glucuronate [periplasm] + proton [periplasm] -> R-8-Hydroxywarfarin Glucuronate [cytosol] + proton [cytosol] | several | - | - | -
beta-glucuronidase reaction product export R-8-Hydroxywarfarin, periplasmatic | R-8-Hydroxywarfarin [cytosol] -> R-8-Hydroxywarfarin [periplasm] | several | - | - | -
R-8-Hydroxywarfarin diffusion extracellular to periplasm | R-8-Hydroxywarfarin [extracellular space] <-> R-8-Hydroxywarfarin [periplasm] | several | - | - | -
Salicin diffusion extracellular to periplasm | Salicin [extracellular space] <-> Salicin [periplasm] | several | - | - | -
salicin transport via PEP:Pyr PTS, periplasmatic | Phosphoenolpyruvate [cytosol] + Salicin [periplasm] -> Pyruvate [cytosol] + Salicin 6-phosphate [cytosol] | several | - | - | -
D-glucitol diffusion extracellular to periplasm | D-glucitol [extracellular space] <-> D-glucitol [periplasm] | several | - | - | -
D sorbitol transport via PEPPyr PTS, periplasmatic | Phosphoenolpyruvate [cytosol] + D-glucitol [periplasm] -> Pyruvate [cytosol] + D-Sorbitol 6-phosphate [cytosol] | several | - | - | -
beta-glucuronidase reaction product export Sb-611855 (Intermediate Of M3), periplasmatic | Sb-611855 (Intermediate Of M3) [cytosol] -> Sb-611855 (Intermediate Of M3) [periplasm] | several | - | - | -
Sb-611855 (Intermediate Of M3) diffusion extracellular to periplasm | Sb-611855 (Intermediate Of M3) [extracellular space] <-> Sb-611855 (Intermediate Of M3) [periplasm] | several | - | - | -
beta-glucuronidase reaction product export Sb_Y (Intermediate Of M4), periplasmatic | Sb_Y (Intermediate Of M4) [cytosol] -> Sb_Y (Intermediate Of M4) [periplasm] | several | - | - | -
Sb_Y (Intermediate Of M4) diffusion extracellular to periplasm | Sb_Y (Intermediate Of M4) [extracellular space] <-> Sb_Y (Intermediate Of M4) [periplasm] | several | - | - | -
SCH 488128 diffusion extracellular to periplasm | SCH 488128 [extracellular space] <-> SCH 488128 [periplasm] | several | - | - | -
Glucuronate transport in via proton symport SCH 488128, periplasmatic | proton [periplasm] + SCH 488128 [periplasm] -> proton [cytosol] + SCH 488128 [cytosol] | several | - | - | -